One subsystem of AlgaGEM (anvasquezre/cobrapy_pipeline), a genome-scale metabolic model of an organism or community that the file does not name: 20 reactions and 12 genes.

- Geranylgeranyl diphosphate → ent-Copalyl diphosphate in the cytosol. copalyl diphosphate synthase / CPS / ent-kaurene synthetase A (GA1) (EC 5.5.1.13), encoded by At4g02780.
- ent-Copalyl diphosphate → ent-Kaurene + Pyrophosphate_c in the cytosol. ent-kaurene synthase / ent-kaurene synthetase B (KS) (GA2) (EC 4.2.3.19), encoded by At1g79460.
- ent-Kaurene + Oxygen_c + NADPH + H+_c → Kaur-16-en-18-ol + H2O_c + NADP+ in the cytosol. cytochrome P450 ent-kaurene oxidase (GA3) (EC 1.14.13.78), encoded by At5g25900.
- Kaur-16-en-18-ol + Oxygen_c + H+_c + NADPH → Kaur-16-en-18-al + 2 H2O_c + NADP+ in the cytosol. cytochrome P450 ent-kaurene oxidase (GA3) (EC 1.14.13.78), encoded by At5g25900.
- Kaur-16-en-18-al + Oxygen_c + NADPH → Kaur-16-en-18-oic acid + H2O_c + NADP+ in the cytosol. cytochrome P450 ent-kaurene oxidase (GA3) (EC 1.14.13.78), encoded by At5g25900.
- Kaur-16-en-18-oic acid + Oxygen_c + H+_c + NADPH → ent-7alpha-Hydroxykaur-16-en-19-oic acid + H2O_c + NADP+ in the cytosol. ent-kaurenoic acid hydroxylase, putative / cytochrome P450, putative (EC 1.14.13.79), encoded by At2g32440.
- ent-7alpha-Hydroxykaur-16-en-19-oic acid + Oxygen_c + H+_c + NADPH → Gibberellin A12 aldehyde + 2 H2O_c + NADP+ in the cytosol. ent-kaurenoic acid hydroxylase, putative / cytochrome P450, putative (EC 1.14.13.79), encoded by At2g32440.
- Gibberellin A12 aldehyde + Oxygen_c + NADPH → Gibberellin A12 + H2O_c + NADP+ in the cytosol. ent-kaurenoic acid hydroxylase, putative / cytochrome P450, putative (EC 1.14.13.79), encoded by At2g32440.
- Gibberellin A12 + 2-Oxoglutarate_c + Oxygen_c → Gibberellin A15 open lactone + Succinate_c + CO2_c in the cytosol. gibberellin 20-oxidase (EC 1.14.11.12), encoded by At4g25420 or At5g07200 or At5g51810.
- Gibberellin A15 open lactone + 2-Oxoglutarate_c + Oxygen_c → Gibberellin A24 + Succinate_c + CO2_c + H2O_c in the cytosol. gibberellin 20-oxidase (EC 1.14.11.12), encoded by At4g25420 or At5g07200 or At5g51810.
- Gibberellin A24 → Gibberellin A9 + CO2_c in the cytosol. gibberellin 20-oxidase (EC 1.14.11.12), encoded by At4g25420 or At5g07200 or At5g51810.
- Gibberellin A9 + 2-Oxoglutarate_c + Oxygen_c → Gibberellin A4 + Succinate_c + CO2_c in the cytosol. gibberellin 3-beta-dioxygenase / gibberellin 3 beta-hydroxylase (GA4) (EC 1.14.11.15), encoded by At1g15550 or At1g80340.
- Gibberellin A4 + 2-Oxoglutarate_c + Oxygen_c → Gibberellin A34 + Succinate_c + CO2_c in the cytosol. gibberellin 2-oxidase / GA2-oxidase (GA2OX2) (EC 1.14.11.13), encoded by At1g30040 or At1g78440 or At2g34555.
- Gibberellin A9 + 2-Oxoglutarate_c + Oxygen_c → Gibberellin A51 + Succinate_c + CO2_c in the cytosol. gibberellin 2-oxidase / GA2-oxidase (GA2OX2) (EC 1.14.11.13), encoded by At1g30040 or At1g78440 or At2g34555.
- ent-7alpha-Hydroxykaur-16-en-19-oic acid + Oxygen_c + H+_c + NADPH → 6beta,7beta-Dihydroxykaurenoic acid + H2O_c + NADP+ in the cytosol. ent-kaurenoic acid hydroxylase, putative / cytochrome P450, putative (EC 1.14.13.79), encoded by At2g32440.
- Gibberellin A1 + 2-Oxoglutarate_c + Oxygen_c → 2beta-Hydroxygibberellin 1 + Succinate_c + CO2_c in the cytosol. gibberellin 2-oxidase / GA2-oxidase (GA2OX2) (EC 1.14.11.13), encoded by At1g30040 or At1g78440 or At2g34555.
- Gibberellin A53 + 2-Oxoglutarate_c + Oxygen_c → Gibberellin A44 diacid + Succinate_c + CO2_c in the cytosol. gibberellin 20-oxidase (EC 1.14.11.12), encoded by At4g25420 or At5g07200 or At5g51810.
- Gibberellin A44 diacid + 2-Oxoglutarate_c + Oxygen_c → Gibberellin A19 + Succinate_c + CO2_c + H2O_c in the cytosol. gibberellin 20-oxidase (EC 1.14.11.12), encoded by At4g25420 or At5g07200 or At5g51810.
- Gibberellin A19 → Gibberellin A20 + CO2_c in the cytosol. gibberellin 20-oxidase (EC 1.14.11.12), encoded by At4g25420 or At5g07200 or At5g51810.
- Gibberellin A20 + 2-Oxoglutarate_c + Oxygen_c → Gibberellin A29 + Succinate_c + CO2_c in the cytosol. gibberellin 2-oxidase / GA2-oxidase (GA2OX2) (EC 1.14.11.13), encoded by At1g30040 or At1g78440 or At2g34555.

Subsystem: Diterpenoid biosynthesis